Path2Models BMID000000142386: Ascorbate and aldarate metabolism
Organism: Serratia sp. AS13
9 reactions and 11 genes.
The model assigns no subsystems; reactions are grouped by the KEGG pathway of their KEGG reaction, so a group may be only a fragment of its pathway. Arrows are two-way because the pipeline did not curate directions.

1. 3-dehydro-L-gulonate-6-phosphate carboxy-lyase (MNXR3177_i), EC 4.1.1.85
   H(+) + 3-dehydro-L-gulonate 6-phosphate <=> L-xylulose 5-phosphate(2-) + CO(2)  (intracellular)
   Genes: SerAS13_4144

2. L-ribulose-5-phosphate 3-epimerase (MNXR5347_i), EC 5.-.-.-, 5.1.3.1, 5.1.3.22
   L-xylulose 5-phosphate(2-) <=> L-ribulose 5-phosphate(2-)  (intracellular)
   Genes: SerAS13_4145

3. L-ribulose-5-phosphate 4-epimerase (MNXR4588_i), EC 5.1.3.4
   D-xylulose 5-phosphate(2-) <=> L-ribulose 5-phosphate(2-)  (intracellular)
   Genes: SerAS13_2641 or SerAS13_4146

4. ATP:3-dehydro-L-gulonate 6-phosphotransferase (MNXR165_i), EC 2.7.1.53
   H(+) + 3-dehydro-L-gulonate 6-phosphate + ADP <=> ATP + 3-dehydro-L-gulonate  (intracellular)
   Genes: SerAS13_4143

5. 3-Dehydro-L-gulonate:NAD+ 2-oxidoreductase (MNXR1722_i), EC 1.1.1.130
   H(+) + NADH(2-) + 2,3-diketogulonate <=> 3-dehydro-L-gulonate + NAD(+)  (intracellular)
   Genes: SerAS13_4140

6. 3-Dehydro-L-gulonate:NADP+ 2-oxidoreductase (MNXR5409_i), EC 1.1.1.130
   H(+) + NADPH + 2,3-diketogulonate <=> NADP(+) + 3-dehydro-L-gulonate  (intracellular)
   Genes: SerAS13_4140

7. UDP-glucose:NAD+ 6-oxidoreductase (MNXR24865_i), EC 1.1.1.22
   H2O + UDP-D-glucose(2-) + 2 NAD(+) <=> 3 H(+) + 2 NADH(2-) + UDP-alpha-D-glucuronate(3-)  (intracellular)
   Genes: SerAS13_2741

8. R07671 (MNXR60472_i), EC 2.7.1.69
   ascorbate + Protein N(pi)-phospho-L-histidine <=> Protein histidine + L-ascorbate-6-phosphate  (intracellular)
   Genes: SerAS13_2208 or SerAS13_2211 or SerAS13_2212

9. L-Gulono-1,4-lactone lactonohydrolase (MNXR5652_i), EC 3.1.1.17, 3.1.1.25
   H2O + L-gulono-1,4-lactone <=> H(+) + L-gulonate  (intracellular)
   Genes: SerAS13_4139